One subsystem of AGORA2 Clostridium perfringens str 13, a genome-scale metabolic model of Clostridium perfringens str 13, version 2.01: 10 reactions and 23 genes.

- 2-Dehydro-3-deoxy-D-galactonate 6-phosphate <-> Glyceraldehyde 3-phosphate + Pyruvate in the cytosol. 2-dehydro-3-deoxy-6-phosphogalactonate aldolase (EC 4.1.2.21), encoded by CPE_RS05455.
- D-Tagatose 1,6-biphosphate <-> Dihydroxyacetone phosphate + Glyceraldehyde 3-phosphate in the cytosol. Tagatose-bisphosphate aldolase (EC 4.1.2.40), encoded by CPE_RS13720.
- 6-Phospho-D-galactose <-> D-Tagatose 6-phosphate in the cytosol. galactose-6-phosphate isomerase (EC 5.3.1.26), encoded by CPE_RS02035 or CPE_RS02040.
- 3-Ketolactose + H2O <-> 3-Keto-beta-D-galactose + beta D-glucose in the cytosol. 3-Ketolactose galactohydrolase, encoded by CPE_RS06630 or CPE_RS04535 or WP_050738148.1 or WP_050738144.1 or CPE_RS01180 or WP_011010352.1 or CPE_RS04250 or WP_011010021.1.
- H2O + Lactose -> D-Galactose + D-glucose in the cytosol. b-galactosidase (EC 3.2.1.23), encoded by (CPE_RS06630 or CPE_RS04535 or WP_050738148.1 or WP_050738144.1 or CPE_RS01180 or CPE_RS04250 or WP_011010352.1 or WP_011010021.1) or (CPE_RS06630 or CPE_RS04535 or WP_050738148.1 or WP_050738144.1 or CPE_RS01180 or CPE_RS04250 or WP_011010352.1 or WP_011010021.1).
- ATP + D-Galactose -> ADP + D-galactopyranose 1-phosphate + H+ in the cytosol. Galactokinase (EC 2.7.1.6), encoded by WP_011010401.1 or CPE_RS07015.
- D-galactopyranose 1-phosphate + H+ + UTP <-> Diphosphate + UDP-D-galactose(2-) in the cytosol. Galactose-1-Phosphate Uridylyltransferase (EC 2.7.7.10, 2.7.7.64), encoded by WP_011010402.1 or CPE_RS07020.
- UDPglucose <-> UDP-D-galactose(2-) in the cytosol. UDPglucose 4-Epimerase (EC 5.1.3.2), encoded by CPE_RS02930 or WP_011009866.1 or CPE_RS01835.
- D-galactopyranose 1-phosphate + UDPglucose <-> D-Glucose 1-phosphate + UDP-D-galactose(2-) in the cytosol. UDPglucose-Hexose-1-Phosphate Uridylyltransferase (EC 2.7.7.12), no gene assigned.
- D-Glucose 1-phosphate + H+ + UTP <-> Diphosphate + UDPglucose in the cytosol. UTP-Glucose-1-Phosphate Uridylyltransferase (EC 2.7.7.9), encoded by CPE_RS02935 or galU or WP_011009863.1 or CPE_RS02915.

Genes: CPE_RS05455, CPE_RS02035, CPE_RS02040, WP_011010401.1, CPE_RS07015, WP_011010402.1, CPE_RS07020, CPE_RS02935, galU, WP_011009863.1, CPE_RS02915, CPE_RS06630, CPE_RS04535, WP_050738148.1, WP_050738144.1, CPE_RS01180, WP_011010352.1, CPE_RS04250, WP_011010021.1, CPE_RS13720, CPE_RS02930, WP_011009866.1, CPE_RS01835

Subsystem: Galactose metabolism